Lysine metabolism in an organism or community that the file does not name
Subsystem of SRR9275431.asm1 (Gibbons-Lab/2021_microbiome_course_data), a genome-scale metabolic model of an organism or community that the file does not name. It holds 9 reactions and 4 genes.
The model file names no subsystems; reactions are grouped by the subsystem or pathway that their identifiers have in BiGG, VMH, KEGG or MetaCyc, so a group may be only a fragment of its pathway.

reaction | equation | compartment | EC | gene rule | PMID
L-aminoadipate-semialdehyde dehydrogenase (NADH) | L 2 Aminoadipate 6 semialdehyde + H2O + NAD+ -> L 2 Aminoadipate + 2 H+ + NADH | cytosol | 1.2.1.31 | - | -
2 aminoadipate transaminase | 2 Oxoadipate + L-Glutamate <-> L 2 Aminoadipate + 2-Oxoglutarate | cytosol | 2.6.1.39 | k141_70_82 | -
5-aminopentanoate:2-oxoglutarate aminotransferase | 5-Aminopentanoate + 2-Oxoglutarate <-> L-Glutamate + 5-Oxopentanoate | cytosol | 2.6.1.48 | k141_70_39 | -
Glutarate-semialdehyde:NAD+ oxidoreductase | H2O + NAD+ + 5-Oxopentanoate <-> Glutarate + 2 H+ + NADH | cytosol | 1.2.1.20 | - | -
Glutaryl-CoA synthetase | ATP + CoA + Glutarate -> ADP + Glutaryl-CoA mitochondria + Phosphate | cytosol | 6.2.1.6 | k141_129_51 | -
Glutaryl CoAdihydrolipoamide S succinyltransferase | S-Glutaryldihydrolipoamide + CoA <-> Dihydrolipoamide + Glutaryl-CoA mitochondria | cytosol | 2.3.1.61 | k141_80_29 | -
Cadaverine aminotranferase | 1,5-Diaminopentane + 2-Oxoglutarate -> L-Glutamate + H2O + H+ + Piperideine | cytosol | - | - | -
Piperideine dehydrogenase | 2 H2O + NAD+ + Piperideine -> 5-Aminopentanoate + H+ + NADH | cytosol | 1.5.1 | - | -
2 Oxoadipatelipoamde 2 oxidoreductase decarboxylating and acceptor succinylating | 2 Oxoadipate + H+ + Lipoamide -> S-Glutaryldihydrolipoamide + CO2 | cytosol | 1.2.4.2 | k141_80_29 | -